One subsystem of 2702.467 (emmamglass/bacterialvaginosis_interactions), a genome-scale metabolic model of Gardnerella vaginalis: 11 reactions and 8 genes.
The model file names no subsystems; reactions are grouped by the subsystem or pathway that their identifiers have in BiGG, VMH, KEGG or MetaCyc, so a group may be only a fragment of its pathway.
The model names genes by KEGG entries, such as gvg:HMPREF0421_20175. These are probably homologs, not this organism's own genes.

1. N-Acetyl-D-glucosamine 6-phosphate 2-epimerase, EC 5.1.3.9
   N-Acetyl-D-glucosamine 6-phosphate <=> N-Acetylmannosamine 6-phosphate  (cytosol)
   Genes: gvg:HMPREF0421_20175

2. ATP:N-acyl-D-mannosamine 6-phosphotransferase, EC 2.7.1.60
   ATP + N-Acetyl-D-mannosamine <=> ADP + H+ + N-Acetylmannosamine 6-phosphate  (cytosol)

3. Phosphoenolpyruvate:Udp-N-Acetyl-D-Glucosamine 1-Carboxyvinyl-Transferase, EC 2.5.1.7
   UDP-N-acetylglucosamine + Phosphoenolpyruvate => UDP-N-acetylglucosamine enolpyruvate + Phosphate  (cytosol)
   Genes: gvh:HMPREF9231_1225

4. UDP-N-acetylmuramate:NADP+ oxidoreductase, EC 1.1.1.158, 1.3.1.98
   NADP + UDP-MurNAc <=> NADPH + H+ + UDP-N-acetylglucosamine enolpyruvate  (cytosol)
   Genes: gvh:HMPREF9231_0227

5. UDP-N-acetylmuramate:NADP+ oxidoreductase, EC 1.1.1.158, 1.3.1.98
   UDP-MurNAc + NAD <=> NADH + H+ + UDP-N-acetylglucosamine enolpyruvate  (cytosol)
   Genes: gvh:HMPREF9231_0227

6. Udp-4-Deoxy-4-Formamido-L-Arabinose:Undecaprenyl-Phosphate 4-Deoxy-4-Formamido-L-Arabinosyltransferase, EC 2.4.2.-, 2.7.8.30
   UDP-L-Ara4FN + H+ + Undecaprenylphosphate <=> Undecaprenyl phosphate alpha-L-Ara4FN + UDP  (cytosol)
   Genes: pmai:CF386_11325

7. N-Acetyl-D-glucosamine-6-phosphate amidohydrolase, EC 3.5.1.25
   H2O + N-Acetyl-D-glucosamine 6-phosphate <=> Acetate + D-Glucosamine phosphate  (cytosol)
   Genes: gvh:HMPREF9231_0061 or gvg:HMPREF0421_20182

8. Phosphoglucosamine Mutase, EC 5.4.2.10
   D-Glucosamine phosphate <=> D-Glucosamine1-phosphate  (cytosol)
   Genes: gvg:HMPREF0421_20430

9. D-Glucosamine-6-Phosphate Aminohydrolase (Ketol Isomerizing), EC 3.5.99.6
   H2O + D-Glucosamine phosphate <=> NH3 + 6-O-phosphonato-beta-D-fructofuranose  (cytosol)
   Genes: gvh:HMPREF9231_0060

10. UDP-N-acetyl-D-glucosamine 2-epimerase, EC 3.2.1.183, 5.1.3.14
   UDP-N-acetylglucosamine + H2O <=> N-Acetyl-D-mannosamine + UDP  (cytosol)

11. N-Acetyl-D-Mannosamine N-Acetylmannosaminohydrolase, EC 3.2.1.-, 5.1.3.14
   UDP + N-Acetyl-D-mannosamine <=> UDP-N-acetyl-D-mannosamine + H2O  (cytosol)

Genes: gvg:HMPREF0421_20175, gvh:HMPREF9231_1225, gvg:HMPREF0421_20430, gvh:HMPREF9231_0227, pmai:CF386_11325, gvh:HMPREF9231_0060, gvh:HMPREF9231_0061, gvg:HMPREF0421_20182

Subsystem: Amino sugar and nucleotide sugar metabolism